A KEGG organism pathway
Organism: Stutzerimonas stutzeri 28a24 (Prokaryotes > Bacteria > other Gammaproteobacteria > Stutzerimonas)
Genes are placed on KEGG's reference pathway by orthology. The organism may not use every step.
Only part of this genome's gene assignments is listed here.

Reactions
* L-Tyrosine <=> 3-(4-Hydroxyphenyl)pyruvate. L-Tyrosine + 2-Oxoglutarate <=> 3-(4-Hydroxyphenyl)pyruvate + L-Glutamate (R00734, EC 2.6.1.1, 2.6.1.57, 2.6.1.9). Catalysed by aspartate aminotransferase: CH92_04075; histidinol-phosphate aminotransferase: CH92_08380, CH92_17065; aromatic-amino-acid transaminase: CH92_07530.
* Prephenate => 3-(4-Hydroxyphenyl)pyruvate. Prephenate + NAD+ <=> 3-(4-Hydroxyphenyl)pyruvate + CO2 + NADH + H+ (R01728, EC 1.3.1.12). Catalysed by cyclohexadieny/prephenate dehydrogenase / 3-phosphoshikimate 1-carboxyvinyltransferase: CH92_08385.

Name of this pathway: Novobiocin biosynthesis - Stutzerimonas stutzeri 28a24
KEGG pathway pstt00401
Class: Metabolism > Biosynthesis of other secondary metabolites
